Sphingolipid metabolism in an organism or community that the file does not name
Subsystem of 1496.6004.PATRIC.KEGGprot.bhi (csbl/cdifficile_diet_interactions), a genome-scale metabolic model of an organism or community that the file does not name. It holds 3 reactions and 3 genes.
The model file names no subsystems; reactions are grouped by the subsystem or pathway that their identifiers have in BiGG, VMH, KEGG or MetaCyc, so a group may be only a fragment of its pathway.
Identifiers like mbas:ALGA_0699 are KEGG genes, often of other species, which seem to stand in for this genome's matching genes.

1. R06099, EC 3.2.1.23
   LacCer + H2O <=> alpha-D-Galactose + Glucocerebroside  (cytosol)
   Genes: mbas:ALGA_0699

2. Sulfatide sulfohydrolase, EC 3.1.6.1, 3.1.6.8
   Sulfatide + H2O <=> Sulfate + H+ + Cerebroside  (cytosol)
   Genes: vir:X953_15095

3. Acylneuraminyl hydrolase, EC 3.2.1.18
   Cerebroside + 5-acetamido-3,5-dideoxy-D-glycero-beta-D-galacto-non-2-ulopyranosonate <=> GM4 + H2O  (cytosol)
   Genes: tpyo:X956_00875